ST32123_grampos_2022gapclosed (jeremymchacon/comets_protocols): Cofactor and Prosthetic Group Biosynthesis
Organism: an organism or community that the file does not name
142 reactions and 155 genes.
The model file names no subsystems; reactions are grouped by the subsystem or pathway that their identifiers have in BiGG, VMH, KEGG or MetaCyc, so a group may be only a fragment of its pathway.

- Chorismate + L-Glutamine → 4-amino-4-deoxychorismate + L-Glutamate in the cytosol. 4-amino-4-deoxychorismate synthase (EC 2.6.1.85), encoded by G_ST2782288366 or ST2782289018 or (G_ST2782288366 and ST2782289018) or (G_ST2782288366 and ST2782291123).
- 4-amino-4-deoxychorismate → 4-Aminobenzoate + H+ + Pyruvate in the cytosol. 4-aminobenzoate synthase (EC 4.1.3.38), encoded by ST2782294024.
- 4-Aminobenzoate + 6-hydroxymethyl-dihydropterin pyrophosphate → Dihydropteroate + Diphosphate in the cytosol. Dihydropteroate synthase (EC 2.5.1.15), encoded by G_ST2782291437 or ST2782292134.
- ATP + Dihydropteroate + L-Glutamate → ADP + 7,8-Dihydrofolate + H+ + Phosphate in the cytosol. Dihydrofolate synthase (EC 6.3.2.17), encoded by ST2782289616.
- 7,8-Dihydrofolate + H+ + Nicotinamide adenine dinucleotide phosphate - reduced ⇌ Nicotinamide adenine dinucleotide phosphate + 5,6,7,8-Tetrahydrofolate in the cytosol. Dihydrofolate reductase (EC 1.5.1.3), encoded by ST2782292033.
- Glyceraldehyde 3-phosphate + H+ + Pyruvate → CO2 + 1-deoxy-D-xylulose 5-phosphate in the cytosol. 1-deoxy-D-xylulose 5-phosphate synthase (EC 2.2.1.7), encoded by ST2782293031.
- 1-deoxy-D-xylulose 5-phosphate + H+ + Nicotinamide adenine dinucleotide phosphate - reduced → 2-C-methyl-D-erythritol 4-phosphate + Nicotinamide adenine dinucleotide phosphate in the cytosol. 1-deoxy-D-xylulose reductoisomerase (EC 1.1.1.267), encoded by ST2782292729.
- 2-C-methyl-D-erythritol 4-phosphate + CTP + H+ → 4-(cytidine 5'-diphospho)-2-C-methyl-D-erythritol + Diphosphate in the cytosol. 2-C-methyl-D-erythritol 4-phosphate cytidylyltransferase (EC 2.7.7.60), encoded by G_ST2782289554 or ST2782290662.
- 4-(cytidine 5'-diphospho)-2-C-methyl-D-erythritol + ATP → 2-phospho-4-(cytidine 5'-diphospho)-2-C-methyl-D-erythritol + ADP + H+ in the cytosol. 4-(cytidine 5'-diphospho)-2-C-methyl-D-erythritol kinase (EC 2.7.1.148), encoded by ST2782290187.
- 2-phospho-4-(cytidine 5'-diphospho)-2-C-methyl-D-erythritol → 2-C-methyl-D-erythritol 2,4-cyclodiphosphate + CMP in the cytosol. 2-C-methyl-D-erythritol 2,4-cyclodiphosphate synthase (EC 4.6.1.12), encoded by ST2782290661.
- 2-C-methyl-D-erythritol 2,4-cyclodiphosphate + Nicotinamide adenine dinucleotide - reduced → 1-hydroxy-2-methyl-2-(E)-butenyl 4-diphosphate + H2O + Nicotinamide adenine dinucleotide in the cytosol. 2C-methyl-D-erythritol 2,4 cyclodiphosphate dehydratase, encoded by ST2782292731.
- H+ + 1-hydroxy-2-methyl-2-(E)-butenyl 4-diphosphate + Nicotinamide adenine dinucleotide - reduced → Dimethylallyl diphosphate + H2O + Nicotinamide adenine dinucleotide in the cytosol. 1-hydroxy-2-methyl-2-(E)-butenyl 4-diphosphate reductase (dmpp) (EC 1.17.1.2), encoded by G_ST2782288875 or ST2782292064.
- Dimethylallyl diphosphate + Isopentenyl diphosphate → Geranyl diphosphate + Diphosphate in the cytosol. Dimethylallyltranstransferase (EC 2.5.1.1), encoded by G_ST2782291603 or ST2782293938.
- Geranyl diphosphate + Isopentenyl diphosphate → Farnesyl diphosphate + Diphosphate in the cytosol. Geranyltranstransferase (EC 2.5.1.10), encoded by G_ST2782291603 or ST2782292037 or ST2782293935.
- Farnesyl diphosphate + 5 Isopentenyl diphosphate → All-trans-Octaprenyl diphosphate + 5 Diphosphate in the cytosol. Octaprenyl pyrophosphate synthase (EC 2.5.1.90), encoded by ST2782291603.
- 1,4-Dihydroxy-2-naphthoate + H+ + All-trans-Octaprenyl diphosphate → 2-Demethylmenaquinol 8 + CO2 + Diphosphate in the cytosol. 1,4-dihydroxy-2-naphthoate octaprenyltransferase (EC 2.5.1.74), encoded by G_ST2782291556 and ST2782291558.
- 2-Demethylmenaquinol 8 + S-Adenosyl-L-methionine → S-Adenosyl-L-homocysteine + H+ + Menaquinol 8 in the cytosol. S-adenosylmethione:2-demthylmenaquinole methyltransferase (menaquinone 8) (EC 2.1.1.163), encoded by G_ST2782286550 or ST2782287820 or ST2782288876 or ST2782293349.
- Isopentenyl diphosphate ⇌ Dimethylallyl diphosphate in the cytosol. Isopentenyl-diphosphate D-isomerase (EC 5.3.3.2), encoded by G_ST2782288533 or ST2782293925.
- H+ + 1-hydroxy-2-methyl-2-(E)-butenyl 4-diphosphate + Nicotinamide adenine dinucleotide - reduced → H2O + Isopentenyl diphosphate + Nicotinamide adenine dinucleotide in the cytosol. 1-hydroxy-2-methyl-2-(E)-butenyl 4-diphosphate reductase (ipdp) (EC 1.17.1.2), encoded by G_ST2782288875 or ST2782292064.
- 1-deoxy-D-xylulose 5-phosphate + Nicotinamide adenine dinucleotide + O-Phospho-4-hydroxy-L-threonine → CO2 + H+ + 2 H2O + Nicotinamide adenine dinucleotide - reduced + Pyridoxine 5'-phosphate + Phosphate in the cytosol. Pyridoxine 5'-phosphate synthase, no gene assigned.
- O2 + Pyridoxine 5'-phosphate → Hydrogen peroxide + Pyridoxal 5'-phosphate in the cytosol. Pyridoxine 5'-phosphate oxidase (EC 1.4.3.5), encoded by G_ST2782290498 or ST2782290535.
- D-Alanine + Pyridoxal 5'-phosphate → Pyridoxamine 5'-phosphate + Pyruvate in the cytosol. D-alanine transaminase, encoded by G_ST2782291449 or ST2782291841.
- H2O + Pyridoxamine 5'-phosphate → Phosphate + Pyridoxamine in the cytosol. Hypothetical enyme (EC 3.1.3.74), encoded by ST2782289874.
- H2O + O2 + Pyridoxamine 5'-phosphate → Hydrogen peroxide + Ammonium + Pyridoxal 5'-phosphate in the cytosol. Pyridoxamine 5'-phosphate oxidase (EC 1.4.3.5), encoded by ST2782290535.
- L-Alanine + Pyridoxal 5'-phosphate → Pyridoxamine 5'-phosphate + Pyruvate in the cytosol. Alanine transaminase, encoded by G_ST2782291449 or ST2782291841.
- H2O + Pyridoxal 5'-phosphate → Phosphate + Pyridoxal in the cytosol. Pyridoxal 5-phosphate phosphatase (EC 3.1.3.74), encoded by G_ST2782289874 or ST2782290969 or ST2782291599.
- ATP + Pyridoxal → ADP + H+ + Pyridoxal 5'-phosphate in the cytosol. Pyridoxal kinase (EC 2.7.1.35), no gene assigned.
- H2O + Pyridoxine 5'-phosphate → Phosphate + Pyridoxine in the cytosol. Pyridoxine 5-phosphate phosphatase (EC 3.1.3.74), encoded by G_ST2782289874 or ST2782290969.
- ATP + L-Cysteine + 1-deoxy-D-xylulose 5-phosphate + L-Tyrosine → 4-Methyl-5-(2-phosphoethyl)-thiazole + L-Alanine + AMP + CO2 + H+ + H2O + Diphosphate + 4-Hydroxy-benzyl alcohol in the cytosol. Thiazole phosphate synthesis, encoded by G_ST2782287989 or ST2782289008 or ST2782289010 or ST2782289055 or ST2782293354 or (G_ST2782289009 and ST2782289055).
- 2-Methyl-4-amino-5-hydroxymethylpyrimidine diphosphate + 4-Methyl-5-(2-phosphoethyl)-thiazole + H+ → Diphosphate + Thiamin monophosphate in the cytosol. Thiamine-phosphate diphosphorylase (EC 2.5.1.3), encoded by G_ST2782289004 or ST2782293969.
- ATP + Thiamin monophosphate → ADP + Thiamine diphosphate in the cytosol. Thiamine-phosphate kinase (EC 2.7.4.16), encoded by G_ST2782287479 or ST2782292603.
- H2O + Thiamine diphosphate → H+ + Phosphate + Thiamin monophosphate in the cytosol. Thiamin pyrophosphatase (EC 3.6.1.15), encoded by ST2782293009.
- ATP + L-Cysteine + L-Glutamate → ADP + Gamma-L-Glutamyl-L-cysteine + H+ + Phosphate in the cytosol. Gamma-glutamylcysteine synthetase (EC 6.3.2.2), encoded by ST2782287860.
- ATP + Gamma-L-Glutamyl-L-cysteine + Glycine → ADP + Reduced glutathione + H+ + Phosphate in the cytosol. Glutathione synthetase (EC 6.3.2.3), no gene assigned.
- Formaldehyde + Reduced glutathione ⇌ Hydroxymethylglutathione in the cytosol. Formaldehyde glutathione ligase (spontaneous) (EC 4.4.1.22), spontaneous (no gene).
- Hydroxymethylglutathione + Nicotinamide adenine dinucleotide ⇌ S-Formylglutathione + H+ + Nicotinamide adenine dinucleotide - reduced in the cytosol. Formaldehyde dehydrogenase (EC 1.1.1, 1.1.1.284), encoded by ST2782288555.
- S-Formylglutathione + H2O → Formate + Reduced glutathione + H+ in the cytosol. S-Formylglutathione hydralase (EC 3.1.2.12), no gene assigned.
- Oxidized glutathione + H+ + Nicotinamide adenine dinucleotide phosphate - reduced ⇌ 2 Reduced glutathione + Nicotinamide adenine dinucleotide phosphate in the cytosol. Glutathione oxidoreductase (EC 1.8.1.7), encoded by ST2782294565.
- ATP + L-Glutamate + TRNA (Glu) → AMP + L-Glutamyl-tRNA(Glu) + Diphosphate in the cytosol. Glutamyl-tRNA synthetase (EC 6.1.1.24), no gene assigned.
- L-Glutamyl-tRNA(Glu) + H+ + Nicotinamide adenine dinucleotide phosphate - reduced → L-Glutamate 1-semialdehyde + Nicotinamide adenine dinucleotide phosphate + TRNA (Glu) in the cytosol. Glutamyl-tRNA reductase (EC 1.2.1.70), encoded by ST2782291512.
- L-Glutamate 1-semialdehyde ⇌ 5-Amino-4-oxopentanoate in the cytosol. Glutamate-1-semialdehyde aminotransferase (EC 5.4.3.8), encoded by G_ST2782287039 or ST2782291543.
- 2 5-Amino-4-oxopentanoate → H+ + 2 H2O + Porphobilinogen in the cytosol. Porphobilinogen synthase (EC 4.2.1.24), encoded by ST2782291515.
- H2O + 4 Porphobilinogen → Hydroxymethylbilane + 4 Ammonium in the cytosol. Hydroxymethylbilane synthase (EC 4.3.1.8), encoded by G_ST2782291513 or ST2782294487.
- Hydroxymethylbilane → H2O + Uroporphyrinogen III in the cytosol. Uroporphyrinogen-III synthase (EC 4.2.1.75), encoded by ST2782291514.
- 2 S-Adenosyl-L-methionine + Uroporphyrinogen III → 2 S-Adenosyl-L-homocysteine + Dihydrosirohydrochlorin + H+ in the cytosol. Uroporphyrinogen methyltransferase (EC 2.1.1.107), encoded by ST2782288379.
- Dihydrosirohydrochlorin + Nicotinamide adenine dinucleotide → H+ + Nicotinamide adenine dinucleotide - reduced + Sirohydrochlorin in the cytosol. Sirohydrochlorin dehydrogenase (NAD) (EC 1.3.1.76), encoded by ST2782288379.
- Fe2+ + Sirohydrochlorin → 3 H+ + Siroheme in the cytosol. Sirohydrochlorin ferrochelatase (EC 4.99.1.4), encoded by ST2782288379.
- Dihydrosirohydrochlorin + Nicotinamide adenine dinucleotide → H+ + Nicotinamide adenine dinucleotide - reduced + Sirohydrochlorin 2 in the cytosol. SHCHD3, encoded by ST2782288379.
- 4 H+ + Uroporphyrinogen III → 4 CO2 + Coproporphyrinogen III in the cytosol. Uroporphyrinogen decarboxylase (uroporphyrinogen III) (EC 4.1.1.37), encoded by ST2782293040.
- Coproporphyrinogen III + 2 H+ + O2 → 2 CO2 + 2 H2O + Protoporphyrinogen IX in the cytosol. Coproporphyrinogen oxidase (O2 required) (EC 1.3.3.3), encoded by G_ST2782289518 or ST2782293679.
- 1.5 O2 + Protoporphyrinogen IX → 3 H2O + Protoporphyrin in the cytosol. Protoporphyrinogen oxidase (aerobic) (EC 1.3.3.4), encoded by G_ST2782292396 or ST2782293045.
- Fe2+ + Protoporphyrin → 2 H+ + Protoheme in the cytosol. Ferrochelatase (EC 4.99.1.1), encoded by ST2782292881.
- L-Glutamate + 2-Oxo-3-hydroxy-4-phosphobutanoate ⇌ 2-Oxoglutarate + O-Phospho-4-hydroxy-L-threonine in the cytosol. O-Phospho-4-hydroxy-L-threonine:2-oxoglutarate aminotransferase (EC 2.6.1.52), encoded by ST2782290551.
- H2O + O-Phospho-4-hydroxy-L-threonine → 4-Hydroxy-L-threonine + Phosphate in the cytosol. 4-Hydroxy-L-threonine synthase (EC 4.2.3.1), encoded by ST2782292390.
- 4-Hydroxy-L-threonine + ATP → ADP + H+ + O-Phospho-4-hydroxy-L-threonine in the cytosol. 4-Hydroxy-L-threonine kinase (EC 2.7.1), no gene assigned.
- 2-Demethylmenaquinone 8 + S-Adenosyl-L-methionine → S-Adenosyl-L-homocysteine + H+ + Menaquinone 8 in the cytosol. S-adenosylmethione:2-demethylmenaquinone methyltransferase, encoded by ST2782293349.
- 5-amino-1-(5-phospho-D-ribosyl)imidazole + H2O → 4-Amino-2-methyl-5-phosphomethylpyrimidine + 2 Formate + 4 H+ in the cytosol. 4-amino-2-methyl-5-phosphomethylpyrimidine synthetase, encoded by ST2782290979.
- 4-Amino-2-methyl-5-phosphomethylpyrimidine + ATP → 2-Methyl-4-amino-5-hydroxymethylpyrimidine diphosphate + ADP in the cytosol. Phosphomethylpyrimidine kinase (EC 2.7.4.7), encoded by ST2782293969.
- 2-Methyl-4-amino-5-hydroxymethylpyrimidine diphosphate + H2O → 4-Amino-2-methyl-5-phosphomethylpyrimidine + H+ + Phosphate in the cytosol. 2-Methyl-4-amino-5-hydroxymethylpyrimidine diphosphatase, encoded by G_ST2782290969 or ST2782293009.
- 5-amino-1-(5-phospho-D-ribosyl)imidazole + H2O + Nicotinamide adenine dinucleotide → 4-Amino-2-methyl-5-phosphomethylpyrimidine + 2 Formate + 3 H+ + Nicotinamide adenine dinucleotide - reduced in the cytosol. 4-amino-2-methyl-5-phosphomethylpyrimidine synthetase, encoded by ST2782290979.
- L-Aspartate + H+ → Beta-Alanine + CO2 in the cytosol. Aspartate 1-decarboxylase (EC 4.1.1.15), encoded by G_ST2782287978 or ST2782289813.
- Beta-Alanine + ATP + (R)-Pantoate → AMP + H+ + (R)-Pantothenate + Diphosphate in the cytosol. Pantothenate synthase (EC 6.3.2.1), encoded by ST2782291451.
- ATP + (R)-Pantothenate → D-4'-Phosphopantothenate + ADP + H+ in the cytosol. Pantothenate kinase (EC 2.7.1.33), encoded by G_ST2782291454 or ST2782291744.
- D-4'-Phosphopantothenate + CTP + L-Cysteine → N-((R)-4-Phosphopantothenoyl)-L-cysteine + CMP + H+ + Diphosphate in the cytosol. Phosphopantothenate-cysteine ligase (EC 6.3.2.5), encoded by G_ST2782287139 or ST2782288299.
- N-((R)-4-Phosphopantothenoyl)-L-cysteine + H+ → CO2 + Pantetheine 4'-phosphate in the cytosol. Phosphopantothenoylcysteine decarboxylase (EC 4.1.1.36), encoded by G_ST2782287139 or ST2782288299.
- ATP + H+ + Pantetheine 4'-phosphate → Dephospho-CoA + Diphosphate in the cytosol. Pantetheine-phosphate adenylyltransferase (EC 2.7.7.3), encoded by ST2782292610.
- ATP + Dephospho-CoA → ADP + Coenzyme A + H+ in the cytosol. Dephospho-CoA kinase (EC 2.7.1.24), encoded by ST2782288872.
- L-Aspartate + Fumarate → H+ + Iminoaspartate + Succinate in the cytosol. L-aspartate oxidase (EC 1.5.99), encoded by ST2782291452.
- Dihydroxyacetone phosphate + Iminoaspartate → 2 H2O + Phosphate + Quinolinate in the cytosol. Quinolinate synthase (EC 2.5.1.72), encoded by ST2782289060.
- 2 H+ + 5-Phospho-alpha-D-ribose 1-diphosphate + Quinolinate → CO2 + Nicotinate D-ribonucleotide + Diphosphate in the cytosol. Nicotinate-nucleotide diphosphorylase (carboxylating) (EC 2.4.2.19), encoded by ST2782291453.
- Dethiobiotin + 2 Sulfur ⇌ Biotin + Hydrogen sulfide in the cytosol. Biotin synthase (EC 2.8.1.6), encoded by ST2782288082.
- ATP + Cobinamide + H+ ⇌ Adenosyl cobinamide + Inorganic triphosphate in the cytosol. Cobinamide adenyltransferase (EC 2.5.1.17), encoded by ST2782288718.
- ATP + Cob(I)alamin + H+ ⇌ Adenosylcobalamin + Inorganic triphosphate in the cytosol. Cob(I)alamin adenosyltransferase (EC 2.5.1.17), encoded by ST2782288718.
- ATP + Cobinamide + H2O → Adenosyl cobinamide + Phosphate + Diphosphate in the cytosol. Cobinamide adenyltransferase, no gene assigned.
- ATP + Cob(I)alamin + H2O → Adenosylcobalamin + Phosphate + Diphosphate in the cytosol. Cob(I)alamin adenosyltransferase (EC 2.5.1.17), no gene assigned.
- GTP + H2O → Cyclic pyranopterin monophosphate + Diphosphate in the cytosol. Cyclic pyranopterin monophosphate synthase (EC 4.1.99.18), encoded by G_ST2782290247 or (G_ST2782288682 and ST2782290247).
- Cyclic pyranopterin monophosphate + Cu2+ + 2 MoaD Protein with thiocarboxylate → 5 H+ + 2 MoaD Protein with carboxylate + Molybdopterin in the cytosol. Molybdopterin synthase, encoded by G_ST2782291767 or ST2782292203.
- ATP + H+ + MoaD Protein with carboxylate → MoaD Protein with bound AMP + Diphosphate in the cytosol. Molybdopterin synthase sulfurylase, encoded by ST2782287838.
- IscS with bound sulfur + MoaD Protein with bound AMP + Nicotinamide adenine dinucleotide - reduced → AMP + IscS sulfur acceptor protein + MoaD Protein with thiocarboxylate + Nicotinamide adenine dinucleotide in the cytosol. MoaD sulfuration (nadh, assumed), encoded by G_ST2782289055 or ST2782293558.
- L-Cysteine + IscS sulfur acceptor protein → L-Alanine + IscS with bound sulfur in the cytosol. ISC Cysteine desulfuration, encoded by G_ST2782289055 or ST2782293558.
- [2Fe-1S] desulfurated iron-sulfur cluster + IscS with bound sulfur + IscU scaffold protein → 4 H+ + IscS sulfur acceptor protein + IscU with bound [2Fe-2S] cluster in the cytosol. ISC [2Fe-2S] regeneration, encoded by G_ST2782289055 or ST2782293558.
- Flavin adenine dinucleotide reduced + 2 Fe2+ + 2 IscS with bound sulfur + IscU with bound [2Fe-2S] cluster → Flavin adenine dinucleotide oxidized + 6 H+ + 2 IscS sulfur acceptor protein + IscU with two bound [2Fe-2S] clusters in the cytosol. ISC [2Fe-2S] Synthesis II, encoded by G_ST2782289055 or ST2782293558.
- Flavin adenine dinucleotide reduced + 2 H+ + IscU with two bound [2Fe-2S] clusters → Flavin adenine dinucleotide oxidized + IscU with bound [4Fe-4S] cluster in the cytosol. ISC [4Fe-4S] Reduction, encoded by ST2782293558.
- 4 H+ + IscU with bound [4Fe-4S] cluster → [4Fe-4S] iron-sulfur cluster + IscU scaffold protein in the cytosol. ISC [4Fe-4S] Transfer, encoded by ST2782293558.
- [4Fe-4S] iron-sulfur cluster + 2 S-Adenosyl-L-methionine + H+ + Nicotinamide adenine dinucleotide + Octanoate (protein bound) → [2Fe-2S] iron-sulfur cluster + 2 5'-Deoxyadenosine + 2 Fe2+ + Lipoate (protein bound) + 2 L-Methionine + Nicotinamide adenine dinucleotide - reduced in the cytosol. Lipoate synthase, encoded by ST2782289093.
- [2Fe-2S] iron-sulfur cluster + S-Adenosyl-L-methionine + Dethiobiotin → [2Fe-1S] desulfurated iron-sulfur cluster + Biotin + 5'-Deoxyadenosine + H+ + L-Methionine in the cytosol. Biotin synthase, no gene assigned.
- [2Fe-1S] desulfurated iron-sulfur cluster + ATP + H2O + SufBCD scaffold complex + SufSE with bound sulfur → ADP + 5 H+ + Phosphate + SufBCD with bound [2Fe-2S] cluster + SufSE sulfur acceptor complex in the cytosol. SUF [2Fe-2S] regeneration, encoded by (G_ST2782288790 and ST2782288792) or (G_ST2782288790 and ST2782288792 and ST2782288793) or (G_ST2782288790 and ST2782288792 and ST2782289044) or (G_ST2782288790 and ST2782288792 and ST2782288793 and ST2782289044).
- ATP + Flavin adenine dinucleotide reduced + 2 Fe2+ + H2O + SufBCD with bound [2Fe-2S] cluster + 2 SufSE with bound sulfur → ADP + Flavin adenine dinucleotide oxidized + 7 H+ + Phosphate + SufBCD with two bound [2Fe-2S] clusters + 2 SufSE sulfur acceptor complex in the cytosol. SUF [2Fe-2S] Synthesis II, encoded by (G_ST2782288790 and ST2782288792) or (G_ST2782288790 and ST2782288792 and ST2782288793) or (G_ST2782288790 and ST2782288792 and ST2782289044) or (G_ST2782288790 and ST2782288792 and ST2782288793 and ST2782289044).
- Flavin adenine dinucleotide reduced + 2 H+ + SufBCD with two bound [2Fe-2S] clusters → Flavin adenine dinucleotide oxidized + SufBCD with bound [4Fe-4S] cluster in the cytosol. SUF [4Fe-4S] Reduction, encoded by (G_ST2782288790 and ST2782288792) or (G_ST2782288790 and ST2782288792 and ST2782288793).
- 4 H+ + SufBCD with bound [4Fe-4S] cluster → [4Fe-4S] iron-sulfur cluster + SufBCD scaffold complex in the cytosol. SUF [4Fe-4S] Transfer, encoded by G_ST2782288790 and ST2782288792 and ST2782288793.
- L-Cysteine + SufSE sulfur acceptor complex → L-Alanine + SufSE with bound sulfur in the cytosol. SUF Cysteine desulfuration, encoded by ST2782289044.
- 4 H+ + SufBCD with bound [2Fe-2S] cluster → [2Fe-2S] iron-sulfur cluster + SufBCD scaffold complex in the cytosol. SUF [2Fe-2S] Transfer, encoded by G_ST2782288790 and ST2782288792 and ST2782288793.
- 5'-Deoxyadenosine + H2O → 5'-deoxyribose + Adenine in the cytosol. 5'-deoxyadenosine nuclosidase, no gene assigned.
- 4 H+ + IscU with bound [2Fe-2S] cluster → [2Fe-2S] iron-sulfur cluster + IscU scaffold protein in the cytosol. ISC [2Fe-2S] Transfer, encoded by ST2782293558.
- ATP + H+ + Molybdopterin → Adenylated molybdopterin + Diphosphate in the cytosol. Molybdopterin adenylyltransferase (EC 2.7.7.75), encoded by ST2782290246.
- Molybdenum cofactor + Adenylated molybdopterin → AMP + Bis-molybdenum cofactor + Cu2+ in the cytosol. Bis-molybdenum cofactor synthase, encoded by G_ST2782290248 or ST2782291153.
- Bis-molybdenum cofactor + GTP + H+ → Bis-molybdopterin mono-guanine dinucleotide + Diphosphate in the cytosol. Bis-molybdopterin guanine dinucleotide synthase (single GDP), no gene assigned.
- Bis-molybdopterin mono-guanine dinucleotide + GTP + H+ → Bis-molybdopterin guanine dinucleotide + Diphosphate in the cytosol. Bis-molybdopterin guanine dinucleotide synthase, no gene assigned.
- 2 H+ + Molybdate + Adenylated molybdopterin → AMP + Cu2+ + H2O + Molybdenum cofactor in the cytosol. Molybdenum cofactor synthase, encoded by G_ST2782290248 or ST2782291153.
- D-Ribulose 5-phosphate → 3,4-dihydroxy-2-butanone 4-phosphate + Formate + H+ in the cytosol. 3,4-Dihydroxy-2-butanone-4-phosphate synthase (EC 4.1.99.12), encoded by G_ST2782288267 or ST2782293807.
- 4-(1-D-Ribitylamino)-5-aminouracil + 3,4-dihydroxy-2-butanone 4-phosphate → 6,7-Dimethyl-8-(1-D-ribityl)lumazine + 2 H2O + Phosphate in the cytosol. Riboflavin synthase (EC 2.5.1.78), encoded by G_ST2782288266 and ST2782288269.
- 2 6,7-Dimethyl-8-(1-D-ribityl)lumazine → 4-(1-D-Ribitylamino)-5-aminouracil + Riboflavin in the cytosol. Riboflavin synthase (EC 2.5.1.9), encoded by G_ST2782288266 and ST2782288269.
- ATP + Riboflavin → ADP + FMN + H+ in the cytosol. Riboflavin kinase (EC 2.7.1.26), encoded by G_ST2782288492 or ST2782292746.
- ATP + FMN + H+ → Flavin adenine dinucleotide oxidized + Diphosphate in the cytosol. FMN adenylyltransferase (EC 2.7.7.2), encoded by ST2782292746.
- FMN + H+ + Nicotinamide adenine dinucleotide - reduced → Reduced FMN + Nicotinamide adenine dinucleotide in the cytosol. FMN reductase (EC 1.5.1.42), encoded by G_ST2782286468 or ST2782293639 or ST2782293798 or ST2782294179.
- FMN + H+ + Nicotinamide adenine dinucleotide phosphate - reduced → Reduced FMN + Nicotinamide adenine dinucleotide phosphate in the cytosol. FMN reductase (EC 1.5.1.39), encoded by G_ST2782286468 or ST2782293639 or ST2782293798.
- D-Erythrose 4-phosphate + H2O + Nicotinamide adenine dinucleotide ⇌ 4-Phospho-D-erythronate + 2 H+ + Nicotinamide adenine dinucleotide - reduced in the cytosol. Erythrose 4-phosphate dehydrogenase (EC 1.2.1.72), encoded by ST2782288821.
- 4-Phospho-D-erythronate + Nicotinamide adenine dinucleotide ⇌ H+ + Nicotinamide adenine dinucleotide - reduced + 2-Oxo-3-hydroxy-4-phosphobutanoate in the cytosol. Erythronate 4-phosphate (4per) dehydrogenase (EC 1.1.1.290), no gene assigned.
- ATP + GDP → AMP + H+ + Guanosine 3',5'-bis(diphosphate) in the cytosol. GDP diphosphokinase (EC 2.7.6.5), no gene assigned.
- H2O + Guanosine 3',5'-bis(diphosphate) → GDP + Diphosphate in the cytosol. Guanosine-3',5'-bis(diphosphate) 3'-diphosphatase (EC 3.1.7.2), encoded by ST2782290140.
- Reduced glutathione + H2O → Cys-Gly + L-Glutamate in the periplasm. Glutathione hydralase (periplasmic) (EC 3.4.19, 3.4.19.13), encoded by ST2782293259.
- GTP + H2O → 2-Amino-4-hydroxy-6-(erythro-1,2,3-trihydroxypropyl)dihydropteridine triphosphate + Formate + H+ in the cytosol. GTP cyclohydrolase I (EC 3.5.4.16), encoded by G_ST2782289473 or ST2782291432.
- 2-Amino-4-hydroxy-6-(erythro-1,2,3-trihydroxypropyl)dihydropteridine triphosphate + H2O → Dihydroneopterin monophosphate + H+ + Diphosphate in the cytosol. Dihydroneopterin triphosphate pyrophosphatase (EC 3.6.1.67), encoded by G_ST2782291595 or ST2782292087 or ST2782292370 or ST2782293009.
- Dihydroneopterin monophosphate + H2O → Dihydroneopterin + Phosphate in the cytosol. Dihydroneopterin monophosphate dephosphorylase (EC 3.6.1.-), encoded by G_ST2782291362 or ST2782291595.
- Dihydroneopterin ⇌ 6-hydroxymethyl dihydropterin + Glycolaldehyde in the cytosol. Dihydroneopterin aldolase reversible (EC 4.1.2.25), encoded by ST2782291435.
- 6-hydroxymethyl dihydropterin + ATP → 6-hydroxymethyl-dihydropterin pyrophosphate + AMP + H+ in the cytosol. 6-hydroxymethyl-dihydropterin pyrophosphokinase (EC 2.7.6.3), encoded by ST2782291434.
- GTP + 3 H2O → 2,5-Diamino-6-(ribosylamino)-4-(3H)-pyrimidinone 5'-phosphate + Formate + 2 H+ + Diphosphate in the cytosol. GTP cyclohydrolase II (25drapp) (EC 3.5.4.25), encoded by G_ST2782288267 or ST2782290787.
- 2,5-Diamino-6-(ribosylamino)-4-(3H)-pyrimidinone 5'-phosphate + H+ + H2O → 5-Amino-6-(5'-phosphoribosylamino)uracil + Ammonium in the cytosol. Diaminohydroxyphosphoribosylaminopryrimidine deaminase (25drapp) (EC 3.5.4.26), no gene assigned.
- 5-Amino-6-(5'-phosphoribosylamino)uracil + H+ + Nicotinamide adenine dinucleotide phosphate - reduced → 5-Amino-6-(5'-phosphoribitylamino)uracil + Nicotinamide adenine dinucleotide phosphate in the cytosol. 5-amino-6-(5-phosphoribosylamino)uracil reductase (EC 1.1.1.193), encoded by ST2782293059.
- 5-Amino-6-(5'-phosphoribitylamino)uracil + H2O → 4-(1-D-Ribitylamino)-5-aminouracil + Phosphate in the cytosol. Pyrimidine phosphatase (EC 3.1.3.-), no gene assigned.
- ATP + GTP → AMP + Guanosine 3'-diphosphate 5'-triphosphate + H+ in the cytosol. GTP diphosphokinase (EC 2.7.6.5), encoded by ST2782288332.
- Guanosine 3'-diphosphate 5'-triphosphate + H2O → GTP + Diphosphate in the cytosol. Guanosine 3'-diphosphate 5'-triphosphate 3'-diphosphatase (EC 3.1.7.2), encoded by ST2782290140.
- 4-Amino-5-hydroxymethyl-2-methylpyrimidine + ATP → 4-Amino-2-methyl-5-phosphomethylpyrimidine + ADP + H+ in the cytosol. Hydroxymethylpyrimidine kinase (ATP) (EC 2.7.1.49), encoded by ST2782293969.
- Chorismate ⇌ Isochorismate in the cytosol. Isochorismate synthase (EC 5.4.4.2), no gene assigned.
- H2O + Isochorismate → 2,3-Dihydro-2,3-dihydroxybenzoate + Pyruvate in the cytosol. Isochorismatase (EC 3.3.2.1), encoded by G_ST2782286513 or ST2782292462.
- 2,3-Dihydro-2,3-dihydroxybenzoate + Nicotinamide adenine dinucleotide ⇌ 2,3-Dihydroxybenzoate + H+ + Nicotinamide adenine dinucleotide - reduced in the cytosol. 2,3-dihydro-2,3-dihydroxybenzoate dehydrogenase (EC 1.3.1.28), encoded by G_ST2782288908 or ST2782289444 or ST2782290966 or ST2782292529.
- 2,3-Dihydroxybenzoate + ATP → (2,3-Dihydroxybenzoyl)adenylate + Diphosphate in the cytosol. 2,3-dihydroxybenzoate adenylate synthase (EC 2.7.7.58), no gene assigned.
- 3 (2,3-Dihydroxybenzoyl)adenylate + 3 L-seryl-AMP → 6 AMP + Enterochelin + 9 H+ in the cytosol. Enterochelin synthase, encoded by G_ST2782289843 or ST2782293839.
- H+ + Octanoyl-ACP (n-C8:0ACP) → Acyl carrier protein + Octanoate (protein bound) in the cytosol. Lipoyl(octanoyl) transferase, encoded by ST2782289092.
- 3-Methyl-2-oxobutanoate + H2O + 5,10-Methylenetetrahydrofolate → 2-Dehydropantoate + 5,6,7,8-Tetrahydrofolate in the cytosol. 3-methyl-2-oxobutanoate hydroxymethyltransferase (EC 2.1.2.11), encoded by G_ST2782286580 or ST2782289152.
- 2-Dehydropantoate + H+ + Nicotinamide adenine dinucleotide phosphate - reduced → Nicotinamide adenine dinucleotide phosphate + (R)-Pantoate in the cytosol. 2-dehydropantoate 2-reductase (EC 1.1.1.169), encoded by G_ST2782286764 or ST2782289258 or ST2782292548.
- H2O + Nicotinamide adenine dinucleotide → AMP + 2 H+ + NMN in the cytosol. NAD diphosphatase (EC 3.6.1.9), encoded by G_ST2782292186 or ST2782292531.
- ATP + H+ + NMN → Nicotinamide adenine dinucleotide + Diphosphate in the cytosol. Nicotinamide-nucleotide adenylyltransferase (EC 2.7.7.18), encoded by ST2782289658.
- ATP + Nicotinamide adenine dinucleotide → ADP + H+ + Nicotinamide adenine dinucleotide phosphate in the cytosol. NAD kinase (EC 2.7.1.23), encoded by G_ST2782288638 or ST2782294412.
- H2O + Nicotinamide adenine dinucleotide → ADPribose + H+ + Nicotinamide in the cytosol. NAD nucleosidase (EC 3.5.1.-), no gene assigned.
- H2O + Nicotinamide → Nicotinate + Ammonium in the cytosol. Nicotinamidase (EC 3.5.1.19), encoded by G_ST2782287349 or ST2782289260 or ST2782289933 or ST2782293666.
- ATP + Deamino-NAD+ + Ammonium → AMP + H+ + Nicotinamide adenine dinucleotide + Diphosphate in the cytosol. NAD synthase (nh3) (EC 6.3.1.5), encoded by G_ST2782287478 or ST2782289147.
- ATP + H+ + Octanoate (n-C8:0) → AMP + Octanoate (protein bound) + Diphosphate in the cytosol. Octanoate non-lipoylated apo domain ligase, encoded by ST2782294416.
- ATP + N Ribosylnicotinamide C11H15N2O5 → ADP + H+ + NMN in the cytosol. Ribosylnicotinamide kinase (EC 2.7.1.22), encoded by ST2782286993.
- ATP + H+ + L-Serine ⇌ Diphosphate + L-seryl-AMP in the cytosol. (L-seryl)adenylate synthase, encoded by G_ST2782286999 or ST2782294126.
- 2-Succinyl-6-hydroxy-2,4-cyclohexadiene-1-carboxylate → H2O + O-Succinylbenzoate in the cytosol. O-succinylbenzoate-CoA synthase (EC 4.2.1.113), encoded by ST2782289944.
- ATP + Coenzyme A + O-Succinylbenzoate → AMP + Diphosphate + O-Succinylbenzoyl-CoA in the cytosol. O-succinylbenzoate-CoA ligase (EC 6.2.1.26), no gene assigned.

Genes: G_ST2782290969, ST2782293009, ST2782292390, ST2782294024, G_ST2782288366, ST2782289018, ST2782291123, G_ST2782291449, ST2782291841, G_ST2782286550, ST2782287820, ST2782288876, ST2782293349, ST2782290979, ST2782293059, G_ST2782287978, ST2782289813, ST2782291452, G_ST2782290248, ST2782291153, ST2782288082, ST2782288718, ST2782290187, G_ST2782290247, G_ST2782288682, ST2782290247, G_ST2782289518, ST2782293679, G_ST2782288267, ST2782293807, G_ST2782288908, ST2782289444, ST2782290966, ST2782292529, ST2782292033, ST2782289616, G_ST2782291556, ST2782291558, ST2782291435, G_ST2782291437, ST2782292134, G_ST2782291603, ST2782293938, G_ST2782288875, ST2782292064, G_ST2782291362, ST2782291595, G_ST2782291595, ST2782292087, ST2782292370, ST2782288872, G_ST2782286764, ST2782289258, ST2782292548, ST2782292729, ST2782293031, ST2782288821, G_ST2782289843, ST2782293839, ST2782288555, ST2782292881, ST2782292746, G_ST2782286468, ST2782293639, ST2782293798, ST2782294179, G_ST2782287039, ST2782291543, ST2782290140, ST2782287860, ST2782291512, ST2782292037, ST2782293935, ST2782294565, ST2782293259, G_ST2782289473, ST2782291432, ST2782290787, ST2782288332, G_ST2782291513, ST2782294487, ST2782293969, ST2782291434, ST2782289874, G_ST2782289055, ST2782293558, G_ST2782286513, ST2782292462, G_ST2782288533, ST2782293925, ST2782289092, ST2782289093, ST2782292731, ST2782290661, G_ST2782289554, ST2782290662, G_ST2782286580, ST2782289152, ST2782290246, G_ST2782291767, ST2782292203, ST2782287838, G_ST2782292186, ST2782292531, G_ST2782288638, ST2782294412, G_ST2782287478, ST2782289147, ST2782289658, G_ST2782287349, ST2782289260, ST2782289933, ST2782293666, ST2782291453, ST2782291603, ST2782294416, ST2782290551, ST2782291451, G_ST2782290498, ST2782290535, G_ST2782289874, ST2782290969, G_ST2782291454, ST2782291744, ST2782291515, G_ST2782287139, ST2782288299, G_ST2782292396, ST2782293045, ST2782292610, ST2782291599, ST2782289060, G_ST2782288492, G_ST2782288266, ST2782288269, ST2782286993, G_ST2782288790, ST2782288792, ST2782288793, ST2782289044, G_ST2782286999, ST2782294126, ST2782288379, ST2782289944, G_ST2782287989, ST2782289008, ST2782289010, ST2782289055, ST2782293354, G_ST2782289009, G_ST2782287479, ST2782292603, G_ST2782289004, ST2782291514, ST2782293040